Cardiolipin Biosynthesis CL(a-13:0/18:0/18:0/18:2(9Z,11Z)) (SMP0319928)

Organism: Mus musculus
Category: Metabolite Pathway / Metabolic

Summary:
Cardiolipin (CL) is an important component of the inner mitochondrial membrane where it constitutes about 20% of the total lipid composition. It is essential for the optimal function of numerous enzymes that are involved in mitochondrial energy metabolism (Wikipedia). Cardiolipin biosynthesis occurs mainly in the mitochondria, but there also exists an alternative synthesis route for CDP-diacylglycerol that takes place in the endoplasmic reticulum. This second route may supplement this pathway. All membrane-localized enzymes are coloured dark green in the image. First, dihydroxyacetone phosphate (or glycerone phosphate) from glycolysis is used by the cytosolic enzyme glycerol-3-phosphate dehydrogenase [NAD(+)] to synthesize sn-glycerol 3-phosphate. Second, the mitochondrial outer membrane enzyme glycerol-3-phosphate acyltransferase esterifies an acyl-group to the sn-1 position of sn-glycerol 3-phosphate to form 1-acyl-sn-glycerol 3-phosphate (lysophosphatidic acid or LPA). Third, the enzyme 1-acyl-sn-glycerol-3-phosphate acyltransferase converts LPA into phosphatidic acid (PA or 1,2-diacyl-sn-glycerol 3-phosphate) by esterifying an acyl-group to the sn-2 position of the glycerol backbone. PA is then transferred to the inner mitochondrial membrane to continue cardiolipin synthesis. Fourth, magnesium-dependent phosphatidate cytidylyltransferase catalyzes the conversion of PA into CDP-diacylglycerol. Fifth, CDP-diacylglycerol--glycerol-3-phosphate 3-phosphatidyltransferase synthesizes phosphatidylglycerophosphate (PGP). Sixth, phosphatidylglycerophosphatase and protein-tyrosine phosphatase dephosphorylates PGP to form phosphatidylglycerol (PG). Last, cardiolipin synthase catalyzes the synthesis of cardiolipin by transferring a phosphatidyl group from a second CDP-diacylglycerol to PG. It requires a divalent metal cation cofactor.

References:
PMID 3027100, PMID 3755721, PMID 3015943, PMID 1721057, PMID 16682971, PMID 16141072